Phenylalanine metabolism in Bacteroides vulgatus (strain ATCC 8482 / DSM 1447 / NCTC 11154)
Subsystem of Path2Models BMID000000140636, a genome-scale metabolic model of Bacteroides vulgatus (strain ATCC 8482 / DSM 1447 / NCTC 11154). It holds 9 reactions and 19 genes.
The model assigns no subsystems; reactions are grouped by the KEGG pathway of their KEGG reaction, so a group may be only a fragment of its pathway. Arrows are two-way because the pipeline did not curate directions.

1. Phenylacetate:CoA ligase, EC 6.2.1.-, 6.2.1.30
   diphosphate(3-) + AMP + phenylacetyl-CoA(4-) <=> CoA + ATP + phenylacetate  (intracellular)
   Genes: flxY or BVU_RS08480 or BVU_RS11455 or MetaCyc_GH96_1665_MONOMER or MetaCyc_GH96_2271_MONOMER

2. R09840, EC 3.1.2.-
   H2O + phenylacetyl-CoA(4-) <=> H(+) + CoA + phenylacetate  (intracellular)
   Genes: BVU_RS01680

3. L-Phenylalanine:2-oxoglutarate aminotransferase, EC 2.6.1.1, 2.6.1.24, 2.6.1.42, 2.6.1.5, 2.6.1.57, 2.6.1.58, 2.6.1.60, 2.6.1.7, 2.6.1.9
   2-oxoglutarate + L-phenylalanine <=> keto-phenylpyruvate + L-glutamate  (intracellular)
   Genes: hisC or BVU_RS00730 or BVU_RS19385 or MetaCyc_GH96_144_MONOMER or MetaCyc_GH96_2270_MONOMER or MetaCyc_GH96_2259_MONOMER or MetaCyc_GH96_3855_MONOMER

4. L-phenylalanine:NAD+ oxidoreductase (deaminating), EC 1.4.1.20, 1.4.1.9
   H2O + NAD(+) + L-phenylalanine <=> H(+) + NADH(2-) + NH4(+) + keto-phenylpyruvate  (intracellular)
   Genes: BVU_RS00730 or hisC or BVU_RS19385

5. Phenylethylalcohol:NAD+ oxidoreductase, EC 1.1.1.1, 1.1.1.90
   H(+) + NADH(2-) + phenylacetaldehyde <=> 2-phenylethanol + NAD(+)  (intracellular)
   Genes: MetaCyc_GH96_200_MONOMER or MetaCyc_GH96_757_MONOMER

6. acetaldehyde:NAD+ oxidoreductase (CoA-acetylating), EC 1.2.1.10
   H(+) + NADH(2-) + acetyl-CoA(4-) <=> CoA + acetaldehyde + NAD(+)  (intracellular)
   Genes: MetaCyc_GH96_1786_MONOMER

7. 4-hydroxy-2-oxopentanoate pyruvate-lyase (acetaldehyde-forming), EC 4.1.3.39
   pyruvate + acetaldehyde <=> 4-hydroxy-2-oxopentanoate  (intracellular)
   Genes: BVU_RS13385 or BVU_RS20230 or MetaCyc_GH96_4026_MONOMER

8. L-Phenylalanine:oxygen oxidoreductase (deaminating), EC 1.4.3.2
   H2O + dioxygen + L-phenylalanine <=> NH4(+) + keto-phenylpyruvate + hydrogen peroxide  (intracellular)
   Genes: BVU_RS00730 or hisC or BVU_RS19385

9. L-phenylalanine:pyruvate aminotransferase, EC 2.6.1.58
   pyruvate + L-phenylalanine <=> keto-phenylpyruvate + L-alanine zwitterion  (intracellular)
   Genes: BVU_RS00730 or hisC or BVU_RS19385

Genes: BVU_RS13385, BVU_RS20230, MetaCyc_GH96_4026_MONOMER, flxY, BVU_RS08480, BVU_RS11455, MetaCyc_GH96_1665_MONOMER, MetaCyc_GH96_2271_MONOMER, hisC, BVU_RS00730, BVU_RS19385, MetaCyc_GH96_144_MONOMER, MetaCyc_GH96_2270_MONOMER, MetaCyc_GH96_2259_MONOMER, MetaCyc_GH96_3855_MONOMER, BVU_RS01680, MetaCyc_GH96_200_MONOMER, MetaCyc_GH96_757_MONOMER, MetaCyc_GH96_1786_MONOMER